One subsystem of 1095770.3 (emmamglass/ProbioticsAndWomensHealth), a genome-scale metabolic model of Peptoniphilus timonensis JC401: 9 reactions and 10 genes.
The model file names no subsystems; reactions are grouped by the subsystem or pathway that their identifiers have in BiGG, VMH, KEGG or MetaCyc, so a group may be only a fragment of its pathway.
Identifiers like synd:KR52_08840 are KEGG genes, often of other species, which seem to stand in for this genome's matching genes.

1. ATP:5-fluorouridine 5'-phosphotransferase, EC 2.7.1.48
   5-Fluorouridine + ATP ⇌ 5-Fluorouridine monophosphate + ADP + H+  (cytosol)
   Genes: synd:KR52_08840 or phar:NCTC13077_01146

2. 5'-deoxy-5-fluorocytidine aminohydrolase, EC 3.5.4.5
   5'-Deoxy-5-fluorocytidine + H2O + H+ ⇌ Doxifluridine + NH3  (cytosol)
   Genes: phar:NCTC13077_00954 or sagp:V193_04415

3. ATP:5-fluorodeoxyuridine 5'-phosphotransferase, EC 2.7.1.21
   Floxuridine + ATP ⇌ 5-Fluorodeoxyuridine monophosphate + ADP + H+  (cytosol)
   Genes: phar:NCTC13077_00777

4. 6-Methylthiopurine 5'-Monophosphate Ribonucleotide:Diphosphate Phospho-D-Ribosyltransferase, EC 2.4.2.8
   6-Methylmercaptopurine + PRPP ⇌ 6-Methylthioinosine-5'-monophosphate + PPi + H+  (cytosol)
   Genes: phar:NCTC13077_01339 or phar:NCTC13077_00496

5. 6-Thioinosine 5'-Monophosphate:Diphosphate Phospho-D-Ribosyltransferase, EC 2.4.2.8
   Mercaptopurine + PRPP ⇌ 6-Thioinosine 5'-monophosphate + PPi + H+  (cytosol)
   Genes: phar:NCTC13077_01339 or phar:NCTC13077_00496

6. 6-thioinosine 5'-monophosphate:NAD+ oxidoreductase, EC 1.1.1.205
   H2O + NAD + 6-Thioinosine 5'-monophosphate ⇌ 6-Thioxanthine 5'-monophosphate + NADH + H+  (cytosol)
   Genes: phar:NCTC13077_00567

7. 6-Thioxanthine 5'-Monophosphate:L-Glutamine Amido-Ligase (Amp-Forming), EC 6.3.5.2
   6-Thioxanthine 5'-monophosphate + H2O + ATP + L-Glutamine ⇌ 6-Thioguanosine monophosphate + PPi + AMP + L-Glutamate + 3 H+  (cytosol)
   Genes: phar:NCTC13077_01296

8. 6-Thioguanosine Monophosphate:Diphosphate Phospho-D-Ribosyltransferase, EC 2.4.2.8
   Thioguanine + PRPP ⇌ PPi + H+ + 6-Thioguanosine monophosphate  (cytosol)
   Genes: phar:NCTC13077_01339 or phar:NCTC13077_00496

9. 5,6-dihydro-5-fluorouracil amidohydrolase, EC 3.5.2.2
   5-Fluorodihydrouracil + H2O ⇌ 2-Fluoro-3-ureidopropionic acid + H+  (cytosol)
   Genes: drm:Dred_0261

Subsystem: Drug metabolism - other enzymes